AGORA2 Erysipelotrichaceae nov ERR1022368: Glycerophospholipid metabolism (part 1 of 2)
Organism: Erysipelotrichaceae nov ERR1022368
162 reactions and 20 genes.

1. 14-methyl-hexa-decanoyl-ACP[acyl-carrier-protein] transferase (AIHPDCOATA), EC 2.3.1.180
   14-methyl-hexa-decanoyl-ACP + CoA ⇌ acyl carrier protein + fa12coa,Anteiso-C17:0 CoA Anteisoheptadecanoyl-CoA  (cytosol)
   Genes: ERR1022368.contigs.RAST.CDS.2050

2. 2-methylbutanoyl-CoA[acyl-carrier-protein] transferase (2MBCOATA), EC 2.3.1.180
   2-methylbutanoyl-CoA(4-) + acyl carrier protein ⇌ 2-methylbutanoyl-ACP,2-methylbutyryl-ACP + CoA  (cytosol)
   Genes: ERR1022368.contigs.RAST.CDS.2050

3. 12-methyl-tetra-decanoyl-ACP[acyl-carrier-protein] transferase (AIPDCOATA), EC 2.3.1.180
   12-methyl-tetra-decanoyl-ACP + CoA ⇌ acyl carrier protein + fa4coa,Anteiso-C15:0 CoA Anteisopentadecanoyl-CoA  (cytosol)
   Genes: ERR1022368.contigs.RAST.CDS.2050

4. 2-methylpropionyl-CoA[acyl-carrier-protein] transferase (IBCOATA), EC 2.3.1.180
   acyl carrier protein + isobutyryl-CoA(4-) ⇌ 2-methylpropionyl-ACP,isobutyryl-ACP + CoA  (cytosol)
   Genes: ERR1022368.contigs.RAST.CDS.2050

5. 14-methyl-pentadecanoyl-ACP[acyl-carrier-protein] transferase (IHDCOATA), EC 2.3.1.180
   14-methyl-pentadecanoyl-ACP + CoA ⇌ acyl carrier protein + fa6coa,Iso-C16:0 CoA Isohexadecanoyl-CoA  (cytosol)
   Genes: ERR1022368.contigs.RAST.CDS.2050

6. 15-methyl-hexa-decanoyl-ACP[acyl-carrier-protein] transferase (IHPDCOATA), EC 2.3.1.180
   15-methyl-hexa-decanoyl-ACP + CoA ⇌ acyl carrier protein + fa11coa, Iso-C17:0 CoA Isoheptadecanoyl-CoA  (cytosol)
   Genes: ERR1022368.contigs.RAST.CDS.2050

7. 13-methyl-tetra-decanoyl-ACP[acyl-carrier-protein] transferase (IPDCOATA), EC 2.3.1.180
   13-methyl-tetra-decanoyl-ACP + CoA ⇌ acyl carrier protein + fa3coa,Iso-C15:0 CoA Isopentadecanoyl-CoA  (cytosol)
   Genes: ERR1022368.contigs.RAST.CDS.2050

8. 12-methyl-tridecanoyl-ACP[acyl-carrier-protein] transferase (ITDCOATA), EC 2.3.1.180
   12-methyl-tridecanoyl-ACP + CoA ⇌ acyl carrier protein + fa1coa,Iso-C14:0 CoA Isotetradecanoyl-CoA  (cytosol)
   Genes: ERR1022368.contigs.RAST.CDS.2050

9. 3-methylbutanoyl-CoA[acyl-carrier-protein] transferase (IVCOATA), EC 2.3.1.180
   acyl carrier protein + Isovaleryl-CoA ⇌ 3-methylbutanoyl-ACP,isovaleryl-ACP + CoA  (cytosol)
   Genes: ERR1022368.contigs.RAST.CDS.2050

10. hexadecanoyl-ACP[acyl-carrier-protein] transferase (PMTCOATA), EC 2.3.1.180
   CoA + Palmitoyl-ACP (n-C16:0ACP) ⇌ acyl carrier protein + Palmitoyl-CoA (n-C16:0CoA)  (cytosol)
   Genes: ERR1022368.contigs.RAST.CDS.2050

11. stearyl-ACP[acyl-carrier-protein] transferase (STCOATA), EC 2.3.1.180
   CoA + Octadecanoyl-ACP (n-C18:0ACP) ⇌ acyl carrier protein + Stearoyl-CoA (n-C18:0CoA)  (cytosol)
   Genes: ERR1022368.contigs.RAST.CDS.2050

12. tetradecanoyl-ACP[acyl-carrier-protein] transferase (TDCOATA), EC 2.3.1.180
   CoA + Myristoyl-ACP (n-C14:0ACP) ⇌ acyl carrier protein + Tetradecanoyl-CoA (n-C14:0CoA)  (cytosol)
   Genes: ERR1022368.contigs.RAST.CDS.2050

13. myristoyl-1-acylglycerol-3-phosphate O-acyltransferase (ACOAAGPAT140), EC 2.3.1.51
   1-tetradecanoyl-sn-glycerol 3-phosphate + Tetradecanoyl-CoA (n-C14:0CoA) → CoA + 1,2-ditetradecanoyl-sn-glycerol 3-phosphate  (cytosol)
   Genes: ERR1022368.contigs.RAST.CDS.37

14. CDP-diacylglycerol synthetase (n-C14:0) (DASYN140), EC 2.7.7.41
   CTP + H+ + 1,2-ditetradecanoyl-sn-glycerol 3-phosphate → CDP-1,2-ditetradecanoylglycerol + Diphosphate  (cytosol)
   Genes: ERR1022368.contigs.RAST.CDS.1399

15. Phosphatidylglycerol synthase (n-C14:0) (PGSA140), EC 2.7.8.5
   CDP-1,2-ditetradecanoylglycerol + Glycerol 3-phosphate → CMP + H+ + Phosphatidylglycerophosphate (ditetradecanoyl, n-C14:0)  (cytosol)
   Genes: ERR1022368.contigs.RAST.CDS.730 or ERR1022368.contigs.RAST.CDS.805

16. phosphatidylglycerol phosphate phosphatase (n-C14:0) (PGPP140), EC 3.1.3.27
   H2O + Phosphatidylglycerophosphate (ditetradecanoyl, n-C14:0) → Phosphatidylglycerol (ditetradecanoyl, n-C14:0) + phosphate  (cytosol)
   Genes: ERR1022368.contigs.RAST.CDS.940 or ERR1022368.contigs.RAST.CDS.918

17. myristoyl-cardiolipin synthase (CLPNS140), EC 2.7.8.-
   2 Phosphatidylglycerol (ditetradecanoyl, n-C14:0) ⇌ cardiolipin (tetratetradecanoyl, n-C14:0) + Glycerol  (cytosol)
   Genes: ERR1022368.contigs.RAST.CDS.1995

18. palmitoyl-cardiolipin synthase (CLPNS160), EC 2.7.8.-
   2 Phosphatidylglycerol (dihexadecanoyl, n-C16:0) ⇌ cardiolipin (tetrahexadecanoyl, n-C16:0) + Glycerol  (cytosol)
   Genes: ERR1022368.contigs.RAST.CDS.1995

19. stearoyl-cardiolipin synthase (CLPNS180), EC 2.7.8.-
   2 Phosphatidylglycerol (dioctadecanoyl, n-C18:0) ⇌ cardiolipin (tetraoctadecanoyl, n-C18:0) + Glycerol  (cytosol)
   Genes: ERR1022368.contigs.RAST.CDS.1995

20. anteisopentadecanoyl-cardiolipin synthase (CLPNSAI15), EC 2.7.8.-
   2 Phosphatidylglycerol (12-methyl-tetradecanoyl, anteiso-C15) ⇌ cardiolipin (12-methyl-tetradecanoyl, anteiso-C15) + Glycerol  (cytosol)
   Genes: ERR1022368.contigs.RAST.CDS.1995

21. anteisoheptadecanoyl-cardiolipin synthase (CLPNSAI17), EC 2.7.8.-
   2 Phosphatidylglycerol (14-methyl-hexadecanoyl, anteiso-C17) ⇌ cardiolipin (14-methyl-hexadecanoyl, anteiso-C17) + Glycerol  (cytosol)
   Genes: ERR1022368.contigs.RAST.CDS.1995

22. isotetradecanoyl-cardiolipin synthase (CLPNSI14), EC 2.7.8.-
   2 Phosphatidylglycerol (12-methyltridecanoyl, iso-C14) ⇌ cardiolipin (12-methyl-tridecanoyl, iso-C14) + Glycerol  (cytosol)
   Genes: ERR1022368.contigs.RAST.CDS.1995

23. isopentadecanoyl-cardiolipin synthase (CLPNSI15), EC 2.7.8.-
   2 Phosphatidylglycerol (13-methyltetradecanoyl, iso-C15) ⇌ cardiolipin (13-methyl-tetradecanoyl, iso-C15) + Glycerol  (cytosol)
   Genes: ERR1022368.contigs.RAST.CDS.1995

24. isohexadecanoyl-cardiolipin synthase (CLPNSI16), EC 2.7.8.-
   2 Phosphatidylglycerol (14-methylpentadecanoyl, iso-C16) ⇌ cardiolipin (14-methyl-pentadecanoyl, iso-C16) + Glycerol  (cytosol)
   Genes: ERR1022368.contigs.RAST.CDS.1995

25. isoheptadecanoyl-cardiolipin synthase (CLPNSI17), EC 2.7.8.-
   2 Phosphatidylglycerol (15-methyl-hexadecanoyl, iso-C17) ⇌ cardiolipin (15-methyl-hexadecanoyl, iso-C17) + Glycerol  (cytosol)
   Genes: ERR1022368.contigs.RAST.CDS.1995

26. Phosphatidylserine syntase (n-C14:0) (PSSA140), EC 2.7.8.8
   CDP-1,2-ditetradecanoylglycerol + L-serine → CMP + H+ + phosphatidylserine (ditetradecanoyl, n-C14:0)  (cytosol)
   Genes: ERR1022368.contigs.RAST.CDS.1285

27. Phosphatidylserine decarboxylase (n-C14:0) (PSD140), EC 4.1.1.65
   H+ + phosphatidylserine (ditetradecanoyl, n-C14:0) → CO2 + phosphatidylethanolamine (ditetradecanoyl, n-C14:0)  (cytosol)
   Genes: ERR1022368.contigs.RAST.CDS.1284

28. stearoyl-1-acylglycerol-3-phosphate O-acyltransferase (ACOAAGPAT180), EC 2.3.1.51
   1-octadecanoyl-sn-glycerol 3-phosphate + Stearoyl-CoA (n-C18:0CoA) → CoA + 1,2-dioctadecanoyl-sn-glycerol 3-phosphate  (cytosol)
   Genes: ERR1022368.contigs.RAST.CDS.37

29. CDP-diacylglycerol synthetase (n-C18:0) (DASYN180), EC 2.7.7.41
   CTP + H+ + 1,2-dioctadecanoyl-sn-glycerol 3-phosphate → CDP-1,2-dioctadecanoylglycerol + Diphosphate  (cytosol)
   Genes: ERR1022368.contigs.RAST.CDS.1399

30. Phosphatidylglycerol synthase (n-C18:0) (PGSA180), EC 2.7.8.5
   CDP-1,2-dioctadecanoylglycerol + Glycerol 3-phosphate → CMP + H+ + Phosphatidylglycerophosphate (dioctadecanoyl, n-C18:0)  (cytosol)
   Genes: ERR1022368.contigs.RAST.CDS.805 or ERR1022368.contigs.RAST.CDS.730

31. phosphatidylglycerol phosphate phosphatase (n-C18:0) (PGPP180), EC 3.1.3.27
   H2O + Phosphatidylglycerophosphate (dioctadecanoyl, n-C18:0) → Phosphatidylglycerol (dioctadecanoyl, n-C18:0) + phosphate  (cytosol)
   Genes: ERR1022368.contigs.RAST.CDS.918 or ERR1022368.contigs.RAST.CDS.940

32. Phosphatidylserine syntase (n-C18:0) (PSSA180), EC 2.7.8.8
   CDP-1,2-dioctadecanoylglycerol + L-serine → CMP + H+ + phosphatidylserine (dioctadecanoyl, n-C18:0)  (cytosol)
   Genes: ERR1022368.contigs.RAST.CDS.1285

33. Phosphatidylserine decarboxylase (n-C18:0) (PSD180), EC 4.1.1.65
   H+ + phosphatidylserine (dioctadecanoyl, n-C18:0) → CO2 + phosphatidylethanolamine (dioctadecanoyl, n-C18:0)  (cytosol)
   Genes: ERR1022368.contigs.RAST.CDS.1284

34. palmitoyl-1-acylglycerol-3-phosphate O-acyltransferase (ACOAAGPAT160), EC 2.3.1.51
   1-hexadecanoyl-sn-glycerol 3-phosphate + Palmitoyl-CoA (n-C16:0CoA) → CoA + 1,2-dihexadecanoyl-sn-glycerol 3-phosphate  (cytosol)
   Genes: ERR1022368.contigs.RAST.CDS.37

35. CDP-diacylglycerol synthetase (n-C16:0) (DASYN160), EC 2.7.7.41
   CTP + H+ + 1,2-dihexadecanoyl-sn-glycerol 3-phosphate → CDP-1,2-dihexadecanoylglycerol + Diphosphate  (cytosol)
   Genes: ERR1022368.contigs.RAST.CDS.1399

36. Phosphatidylglycerol synthase (n-C16:0) (PGSA160), EC 2.7.8.5
   CDP-1,2-dihexadecanoylglycerol + Glycerol 3-phosphate → CMP + H+ + Phosphatidylglycerophosphate (dihexadecanoyl, n-C16:0)  (cytosol)
   Genes: ERR1022368.contigs.RAST.CDS.730 or ERR1022368.contigs.RAST.CDS.805

37. phosphatidylglycerol phosphate phosphatase (n-C16:0) (PGPP160), EC 3.1.3.27
   H2O + Phosphatidylglycerophosphate (dihexadecanoyl, n-C16:0) → Phosphatidylglycerol (dihexadecanoyl, n-C16:0) + phosphate  (cytosol)
   Genes: ERR1022368.contigs.RAST.CDS.940 or ERR1022368.contigs.RAST.CDS.918

38. Phosphatidylserine syntase (n-C16:0) (PSSA160), EC 2.7.8.8
   CDP-1,2-dihexadecanoylglycerol + L-serine → CMP + H+ + phosphatidylserine (dihexadecanoyl, n-C16:0)  (cytosol)
   Genes: ERR1022368.contigs.RAST.CDS.1285

39. Phosphatidylserine decarboxylase (n-C16:0) (PSD160), EC 4.1.1.65
   H+ + phosphatidylserine (dihexadecanoyl, n-C16:0) → CO2 + phosphatidylethanolamine (dihexadecanoyl, n-C16:0)  (cytosol)
   Genes: ERR1022368.contigs.RAST.CDS.1284

40. isotetradecanoyl-1-acylglycerol-3-phosphate O-acyltransferase (ACOAAGPATI14), EC 2.3.1.51
   1-isotetradecanoyl-sn-glycerol 3-phosphate (12-methyl-tridecanoyl, iso-C14) + fa1coa,Iso-C14:0 CoA Isotetradecanoyl-CoA → CoA + H+ + 1,2-diisotetradecanoyl-sn-glycerol 3-phosphate (12-methyl-tridecanoyl, iso-C14)  (cytosol)
   Genes: ERR1022368.contigs.RAST.CDS.37

41. isotetradecanoyl-phosphatidate cytidylyltransferase (DASYNI14), EC 2.7.7.41
   CTP + H+ + 1,2-diisotetradecanoyl-sn-glycerol 3-phosphate (12-methyl-tridecanoyl, iso-C14) → CDP-1,2-diisotetradecanoylglycerol (12-methyl-tridecanoyl, iso-C14) + Diphosphate  (cytosol)
   Genes: ERR1022368.contigs.RAST.CDS.1399

42. isotetradecanoyl-CDPdiacylglycerolsn-glycerol-3-phosphate 3-phosphatidyltransferase (PGSAI14), EC 2.7.8.5
   CDP-1,2-diisotetradecanoylglycerol (12-methyl-tridecanoyl, iso-C14) + Glycerol 3-phosphate → CMP + H+ + Phosphatidylglycerophosphate (12-methyltridecanoyl, iso-C14)  (cytosol)
   Genes: ERR1022368.contigs.RAST.CDS.730 or ERR1022368.contigs.RAST.CDS.805

43. isotetradecanoyl-Phosphatidylglycerophosphate phosphohydrolase (PGPPI14), EC 3.1.3.27
   H2O + Phosphatidylglycerophosphate (12-methyltridecanoyl, iso-C14) → Phosphatidylglycerol (12-methyltridecanoyl, iso-C14) + phosphate  (cytosol)
   Genes: ERR1022368.contigs.RAST.CDS.918 or ERR1022368.contigs.RAST.CDS.940

44. isotetradecanoyl-CDPdiacylglycerol-serine O-phosphatidyltransferase (PSSAI14), EC 2.7.8.8
   CDP-1,2-diisotetradecanoylglycerol (12-methyl-tridecanoyl, iso-C14) + L-serine → CMP + H+ + Phosphatidylserine (12-methyl-tridecanoyl, iso-C14)  (cytosol)
   Genes: ERR1022368.contigs.RAST.CDS.1285

45. isotetradecanoyl-phosphatidylserine decarboxylase (PSDI14), EC 4.1.1.65
   H+ + Phosphatidylserine (12-methyl-tridecanoyl, iso-C14) → CO2 + Phosphatidylethanolamine (12-methyl-tridecanoyl, iso-C14)  (cytosol)
   Genes: ERR1022368.contigs.RAST.CDS.1284

46. isotetradecanoyl-glycerol-3-phosphate O-acyltransferase (G3PATI14), EC 2.3.1.15
   Glycerol 3-phosphate + H+ + fa1coa,Iso-C14:0 CoA Isotetradecanoyl-CoA → 1-isotetradecanoyl-sn-glycerol 3-phosphate (12-methyl-tridecanoyl, iso-C14) + CoA  (cytosol)
   Genes: ERR1022368.contigs.RAST.CDS.445 and ERR1022368.contigs.RAST.CDS.875

47. isopentadecanoyl-1-acylglycerol-3-phosphate O-acyltransferase (ACOAAGPATI15), EC 2.3.1.51
   1-isopentadecanoyl-sn-glycerol 3-phosphate (13-methyl-tetradecanoyl, iso-C15) + fa3coa,Iso-C15:0 CoA Isopentadecanoyl-CoA → CoA + H+ + 1,2-diisopentadecanoyl-sn-glycerol 3-phosphate (13-methyl-tetradecanoyl, iso-C15)  (cytosol)
   Genes: ERR1022368.contigs.RAST.CDS.37

48. isopentadecanoyl-phosphatidate cytidylyltransferase (DASYNI15), EC 2.7.7.41
   CTP + H+ + 1,2-diisopentadecanoyl-sn-glycerol 3-phosphate (13-methyl-tetradecanoyl, iso-C15) → CDP-1,2-diisopentadecanoylglycerol (13-methyl-tetradecanoyl, iso-C15) + Diphosphate  (cytosol)
   Genes: ERR1022368.contigs.RAST.CDS.1399

49. isopentadecanoyl-CDPdiacylglycerolsn-glycerol-3-phosphate 3-phosphatidyltransferase (PGSAI15), EC 2.7.8.5
   CDP-1,2-diisopentadecanoylglycerol (13-methyl-tetradecanoyl, iso-C15) + Glycerol 3-phosphate → CMP + H+ + Phosphatidylglycerophosphate (13-methyltetradecanoyl, iso-C15)  (cytosol)
   Genes: ERR1022368.contigs.RAST.CDS.805 or ERR1022368.contigs.RAST.CDS.730

50. isopentadecanoyl-Phosphatidylglycerophosphate phosphohydrolase (PGPPI15), EC 3.1.3.27
   H2O + Phosphatidylglycerophosphate (13-methyltetradecanoyl, iso-C15) → Phosphatidylglycerol (13-methyltetradecanoyl, iso-C15) + phosphate  (cytosol)
   Genes: ERR1022368.contigs.RAST.CDS.940 or ERR1022368.contigs.RAST.CDS.918

51. isopentadecanoyl-CDPdiacylglycerol-serine O-phosphatidyltransferase (PSSAI15), EC 2.7.8.8
   CDP-1,2-diisopentadecanoylglycerol (13-methyl-tetradecanoyl, iso-C15) + L-serine → CMP + H+ + Phosphatidylserine (13-methyl-tetradecanoyl, iso-C15)  (cytosol)
   Genes: ERR1022368.contigs.RAST.CDS.1285

52. isopentadecanoyl-phosphatidylserine decarboxylase (PSDI15), EC 4.1.1.65
   H+ + Phosphatidylserine (13-methyl-tetradecanoyl, iso-C15) → CO2 + Phosphatidylethanolamine (13-methyl-tetradecanoyl, iso-C15)  (cytosol)
   Genes: ERR1022368.contigs.RAST.CDS.1284

53. isopentadecanoyl-glycerol-3-phosphate O-acyltransferase (G3PATI15), EC 2.3.1.15
   Glycerol 3-phosphate + H+ + fa3coa,Iso-C15:0 CoA Isopentadecanoyl-CoA → 1-isopentadecanoyl-sn-glycerol 3-phosphate (13-methyl-tetradecanoyl, iso-C15) + CoA  (cytosol)
   Genes: ERR1022368.contigs.RAST.CDS.875 and ERR1022368.contigs.RAST.CDS.445

54. isoheptadecanoyl-1-acylglycerol-3-phosphate O-acyltransferase (ACOAAGPATI17), EC 2.3.1.51
   1-isoheptadecanoyl-sn-glycerol 3-phosphate (15-methyl-hexadecanoyl, iso-C17) + fa11coa, Iso-C17:0 CoA Isoheptadecanoyl-CoA → CoA + 1,2-diisoheptadecanoyl-sn-glycerol 3-phosphate (15-methyl-hexadecanoyl, iso-C17)  (cytosol)
   Genes: ERR1022368.contigs.RAST.CDS.37

55. isoheptadecanoyl-phosphatidate cytidylyltransferase (DASYNI17), EC 2.7.7.41
   CTP + H+ + 1,2-diisoheptadecanoyl-sn-glycerol 3-phosphate (15-methyl-hexadecanoyl, iso-C17) → CDP-1,2-diisoheptadecanoylglycerol (15-methyl-hexadecanoyl, iso-C17) + Diphosphate  (cytosol)
   Genes: ERR1022368.contigs.RAST.CDS.1399

56. isoheptadecanoyl-CDPdiacylglycerolsn-glycerol-3-phosphate 3-phosphatidyltransferase (PGSAI17), EC 2.7.8.5
   CDP-1,2-diisoheptadecanoylglycerol (15-methyl-hexadecanoyl, iso-C17) + Glycerol 3-phosphate → CMP + H+ + Phosphatidylglycerophosphate (15-methyl-hexadecanoyl, iso-C17)  (cytosol)
   Genes: ERR1022368.contigs.RAST.CDS.730 or ERR1022368.contigs.RAST.CDS.805

57. isoheptadecanoyl-Phosphatidylglycerophosphate phosphohydrolase (PGPPI17), EC 3.1.3.27
   H2O + Phosphatidylglycerophosphate (15-methyl-hexadecanoyl, iso-C17) → Phosphatidylglycerol (15-methyl-hexadecanoyl, iso-C17) + phosphate  (cytosol)
   Genes: ERR1022368.contigs.RAST.CDS.940 or ERR1022368.contigs.RAST.CDS.918

58. isoheptadecanoyl-CDPdiacylglycerol-serine O-phosphatidyltransferase (PSSAI17), EC 2.7.8.8
   CDP-1,2-diisoheptadecanoylglycerol (15-methyl-hexadecanoyl, iso-C17) + L-serine → CMP + H+ + Phosphatidylserine (15-methyl-hexadecanoyl, iso-C17)  (cytosol)
   Genes: ERR1022368.contigs.RAST.CDS.1285

59. isoheptadecanoyl-phosphatidylserine decarboxylase (PSDI17), EC 4.1.1.65
   H+ + Phosphatidylserine (15-methyl-hexadecanoyl, iso-C17) → CO2 + Phosphatidylethanolamine (15-methyl-hexadecanoyl, iso-C17)  (cytosol)
   Genes: ERR1022368.contigs.RAST.CDS.1284

60. isoheptadecanoyl-glycerol-3-phosphate O-acyltransferase (G3PATI17), EC 2.3.1.15
   Glycerol 3-phosphate + fa11coa, Iso-C17:0 CoA Isoheptadecanoyl-CoA → 1-isoheptadecanoyl-sn-glycerol 3-phosphate (15-methyl-hexadecanoyl, iso-C17) + CoA  (cytosol)
   Genes: ERR1022368.contigs.RAST.CDS.445 and ERR1022368.contigs.RAST.CDS.875

61. isohexadecanoyl-1-acylglycerol-3-phosphate O-acyltransferase (ACOAAGPATI16), EC 2.3.1.51
   1-isohexadecanoyl-sn-glycerol 3-phosphate (14-methyl-pentadecanoyl, iso-C16) + fa6coa,Iso-C16:0 CoA Isohexadecanoyl-CoA → CoA + H+ + 1,2-diisohexadecanoyl-sn-glycerol 3-phosphate (14-methyl-pentadecanoyl, iso-C16)  (cytosol)
   Genes: ERR1022368.contigs.RAST.CDS.37

62. isohexadecanoyl-phosphatidate cytidylyltransferase (DASYNI16), EC 2.7.7.41
   CTP + H+ + 1,2-diisohexadecanoyl-sn-glycerol 3-phosphate (14-methyl-pentadecanoyl, iso-C16) → CDP-1,2-diisohexadecanoylglycerol (14-methyl-pentadecanoyl, iso-C16) + Diphosphate  (cytosol)
   Genes: ERR1022368.contigs.RAST.CDS.1399

63. isohexadecanoyl-CDPdiacylglycerolsn-glycerol-3-phosphate 3-phosphatidyltransferase (PGSAI16), EC 2.7.8.5
   CDP-1,2-diisohexadecanoylglycerol (14-methyl-pentadecanoyl, iso-C16) + Glycerol 3-phosphate → CMP + H+ + Phosphatidylglycerophosphate (14-methylpentadecanoyl, iso-C16)  (cytosol)
   Genes: ERR1022368.contigs.RAST.CDS.805 or ERR1022368.contigs.RAST.CDS.730

64. isohexadecanoyl-Phosphatidylglycerophosphate phosphohydrolase (PGPPI16), EC 3.1.3.27
   H2O + Phosphatidylglycerophosphate (14-methylpentadecanoyl, iso-C16) → Phosphatidylglycerol (14-methylpentadecanoyl, iso-C16) + phosphate  (cytosol)
   Genes: ERR1022368.contigs.RAST.CDS.918 or ERR1022368.contigs.RAST.CDS.940

65. isohexadecanoyl-CDPdiacylglycerol-serine O-phosphatidyltransferase (PSSAI16), EC 2.7.8.8
   CDP-1,2-diisohexadecanoylglycerol (14-methyl-pentadecanoyl, iso-C16) + L-serine → CMP + H+ + Phosphatidylserine (14-methyl-pentadecanoyl, iso-C16)  (cytosol)
   Genes: ERR1022368.contigs.RAST.CDS.1285

66. isohexadecanoyl-phosphatidylserine decarboxylase (PSDI16), EC 4.1.1.65
   H+ + Phosphatidylserine (14-methyl-pentadecanoyl, iso-C16) → CO2 + Phosphatidylethanolamine (14-methyl-pentadecanoyl, iso-C16)  (cytosol)
   Genes: ERR1022368.contigs.RAST.CDS.1284

67. isohexadecanoyl-glycerol-3-phosphate O-acyltransferase (G3PATI16), EC 2.3.1.15
   Glycerol 3-phosphate + H+ + fa6coa,Iso-C16:0 CoA Isohexadecanoyl-CoA → 1-isohexadecanoyl-sn-glycerol 3-phosphate (14-methyl-pentadecanoyl, iso-C16) + CoA  (cytosol)
   Genes: ERR1022368.contigs.RAST.CDS.875 and ERR1022368.contigs.RAST.CDS.445

68. anteisopentadecanoyl-1-acylglycerol-3-phosphate O-acyltransferase (ACOAAGPATAI15), EC 2.3.1.51
   1-anteisopentadecanoyl-sn-glycerol 3-phosphate (12-methyl-tetradecanoyl, anteiso-C15) + fa4coa,Anteiso-C15:0 CoA Anteisopentadecanoyl-CoA → CoA + H+ + 1,2-dianteisopentadecanoyl-sn-glycerol 3-phosphate (12-methyl-tetradecanoyl, anteiso-C15)  (cytosol)
   Genes: ERR1022368.contigs.RAST.CDS.37

69. anteisopentadecanoyl-phosphatidate cytidylyltransferase (DASYNAI15), EC 2.7.7.41
   CTP + H+ + 1,2-dianteisopentadecanoyl-sn-glycerol 3-phosphate (12-methyl-tetradecanoyl, anteiso-C15) → CDP-1,2-dianteisopentadecanoylglycerol (12-methyl-tetradecanoyl, anteiso-C15) + Diphosphate  (cytosol)
   Genes: ERR1022368.contigs.RAST.CDS.1399

70. anteisopentadecanoyl-CDPdiacylglycerolsn-glycerol-3-phosphate 3-phosphatidyltransferase (PGSAAI15), EC 2.7.8.5
   CDP-1,2-dianteisopentadecanoylglycerol (12-methyl-tetradecanoyl, anteiso-C15) + Glycerol 3-phosphate → CMP + H+ + Phosphatidylglycerophosphate (12-methyl-tetradecanoyl, anteiso-C15)  (cytosol)
   Genes: ERR1022368.contigs.RAST.CDS.805 or ERR1022368.contigs.RAST.CDS.730

71. anteisopentadecanoyl-Phosphatidylglycerophosphate phosphohydrolase (PGPPAI15), EC 3.1.3.27
   H2O + Phosphatidylglycerophosphate (12-methyl-tetradecanoyl, anteiso-C15) → Phosphatidylglycerol (12-methyl-tetradecanoyl, anteiso-C15) + phosphate  (cytosol)
   Genes: ERR1022368.contigs.RAST.CDS.940 or ERR1022368.contigs.RAST.CDS.918

72. anteisopentadecanoyl-CDPdiacylglycerol-serine O-phosphatidyltransferase (PSSAAI15), EC 2.7.8.8
   CDP-1,2-dianteisopentadecanoylglycerol (12-methyl-tetradecanoyl, anteiso-C15) + L-serine → CMP + H+ + Phosphatidylserine (12-methyl-tetradecanoyl, anteiso-C15)  (cytosol)
   Genes: ERR1022368.contigs.RAST.CDS.1285

73. anteisopentadecanoyl-phosphatidylserine decarboxylase (PSDAI15), EC 4.1.1.65
   H+ + Phosphatidylserine (12-methyl-tetradecanoyl, anteiso-C15) → CO2 + Phosphatidylethanolamine (12-methyl-tetradecanoyl, anteiso-C15)  (cytosol)
   Genes: ERR1022368.contigs.RAST.CDS.1284

74. anteisopentadecanoyl-glycerol-3-phosphate O-acyltransferase (G3PATAI15), EC 2.3.1.15
   fa4coa,Anteiso-C15:0 CoA Anteisopentadecanoyl-CoA + Glycerol 3-phosphate + H+ → 1-anteisopentadecanoyl-sn-glycerol 3-phosphate (12-methyl-tetradecanoyl, anteiso-C15) + CoA  (cytosol)
   Genes: ERR1022368.contigs.RAST.CDS.875 and ERR1022368.contigs.RAST.CDS.445

75. anteisoheptadecanoyl-1-acylglycerol-3-phosphate O-acyltransferase (ACOAAGPATAI17), EC 2.3.1.51
   1-anteisoheptadecanoyl-sn-glycerol 3-phosphate (14-methyl-hexadecanoyl, anteiso-C17) + fa12coa,Anteiso-C17:0 CoA Anteisoheptadecanoyl-CoA → CoA + 1,2-dianteisoheptadecanoyl-sn-glycerol 3-phosphate (14-methyl-hexadecanoyl, anteiso-C17)  (cytosol)
   Genes: ERR1022368.contigs.RAST.CDS.37

76. anteisoheptadecanoyl-phosphatidate cytidylyltransferase (DASYNAI17), EC 2.7.7.41
   CTP + H+ + 1,2-dianteisoheptadecanoyl-sn-glycerol 3-phosphate (14-methyl-hexadecanoyl, anteiso-C17) → CDP-1,2-dianteisoheptadecanoylglycerol (14-methyl-hexadecanoyl, anteiso-C17) + Diphosphate  (cytosol)
   Genes: ERR1022368.contigs.RAST.CDS.1399

77. anteisoheptadecanoyl-CDPdiacylglycerolsn-glycerol-3-phosphate 3-phosphatidyltransferase (PGSAAI17), EC 2.7.8.5
   CDP-1,2-dianteisoheptadecanoylglycerol (14-methyl-hexadecanoyl, anteiso-C17) + Glycerol 3-phosphate → CMP + H+ + Phosphatidylglycerophosphate (14-methyl-hexadecanoyl, anteiso-C17)  (cytosol)
   Genes: ERR1022368.contigs.RAST.CDS.805 or ERR1022368.contigs.RAST.CDS.730

78. anteisoheptadecanoyl-Phosphatidylglycerophosphate phosphohydrolase (PGPPAI17), EC 3.1.3.27
   H2O + Phosphatidylglycerophosphate (14-methyl-hexadecanoyl, anteiso-C17) → Phosphatidylglycerol (14-methyl-hexadecanoyl, anteiso-C17) + phosphate  (cytosol)
   Genes: ERR1022368.contigs.RAST.CDS.918 or ERR1022368.contigs.RAST.CDS.940

79. anteisoheptadecanoyl-CDPdiacylglycerol-serine O-phosphatidyltransferase (PSSAAI17), EC 2.7.8.8
   CDP-1,2-dianteisoheptadecanoylglycerol (14-methyl-hexadecanoyl, anteiso-C17) + L-serine → CMP + H+ + Phosphatidylserine (14-methyl-hexadecanoyl, anteiso-C17)  (cytosol)
   Genes: ERR1022368.contigs.RAST.CDS.1285

80. anteisoheptadecanoyl-phosphatidylserine decarboxylase (PSDAI17), EC 4.1.1.65
   H+ + Phosphatidylserine (14-methyl-hexadecanoyl, anteiso-C17) → CO2 + Phosphatidylethanolamine (14-methyl-hexadecanoyl, anteiso-C17)  (cytosol)
   Genes: ERR1022368.contigs.RAST.CDS.1284

81. anteisoheptadecanoyl-glycerol-3-phosphate O-acyltransferase (G3PATAI17), EC 2.3.1.15
   fa12coa,Anteiso-C17:0 CoA Anteisoheptadecanoyl-CoA + Glycerol 3-phosphate → 1-anteisoheptadecanoyl-sn-glycerol 3-phosphate (14-methyl-hexadecanoyl, anteiso-C17) + CoA  (cytosol)
   Genes: ERR1022368.contigs.RAST.CDS.875 and ERR1022368.contigs.RAST.CDS.445

82. apolipoprotein N acyl transferase (APAT), EC 2.3.1.-
   Acetyl-CoA + H2O + 2,3,4,5-Tetrahydrodipicolinate ⇌ N Acetyl L 2 amino 6 oxopimelate + CoA  (cytosol)
   Genes: ERR1022368.contigs.RAST.CDS.1880

83. Glycerophosphodiester Phosphodiesterase (Glycerophosphocholine) (GPDDA1), EC 3.1.4.2, 3.1.4.46
   sn-Glycero-3-phosphocholine + H2O → Choline + Glycerol 3-phosphate + H+  (cytosol)
   Genes: ERR1022368.contigs.RAST.CDS.1030

84. glycerol-3-phosphate acyltransferase (C12:0) (G3PAT120), EC 2.3.1.15
   Dodecanoyl-ACP (n-C12:0ACP) + Glycerol 3-phosphate → 1-acyl-sn-glycerol 3-phosphate(2-) + acyl carrier protein  (cytosol)
   Genes: ERR1022368.contigs.RAST.CDS.875 and ERR1022368.contigs.RAST.CDS.445